One subsystem of SRR9221990.asm1 (Gibbons-Lab/2021_microbiome_course_data), a genome-scale metabolic model of an organism or community that the file does not name: 8 reactions and 6 genes.
The model file names no subsystems; reactions are grouped by the subsystem or pathway that their identifiers have in BiGG, VMH, KEGG or MetaCyc, so a group may be only a fragment of its pathway.

reaction | equation | compartment | EC | gene rule | PMID
Arabinose reductase | L-Arabinose + H+ + Nicotinamide adenine dinucleotide phosphate - reduced <-> L Arabinitol + Nicotinamide adenine dinucleotide phosphate | cytosol | 1.1.1.2, 1.1.1.21 | k141_212_20 | -
Beta glucosidase  cellobiose | Cellobiose + H2O -> 2 D-Glucose | extracellular space | 3.2.1.21, 3.2.1.74 | k141_126_45 or k141_99_14 | -
Beta glucosidase  methyl alpha D glucoside | H2O + Alpha Methyl D glucoside -> D-Glucose + Methanol | extracellular space | 3.2.1.21 | k141_126_45 | -
Beta glucosidase | H2O + Beta Methylglucoside -> D-Glucose + Methanol | extracellular space | 3.2.1.21 | k141_126_45 | -
FORAMD | Formamide + H2O -> Formate + Ammonium | cytosol | 3.5.1.49 | k141_167_49 | -
Maltodextrin glucosidase  dextrin | Dextrin + 2 H2O -> 2 D-Glucose | cytosol | - | k141_167_6 | -
B phosphoglucomutase | Beta D glucose 6 phosphate <-> Beta D Glucose 1 phosphate | cytosol | 5.4.2.6 | k141_48_4 | -
Salicin 6 phosphate glucohydrolase | H2O + Salicin 6-phosphate -> 2 Hydroxymethyl phenol + D-Glucose 6-phosphate | cytosol | 3.2.1.86 | k141_99_14 | -

Subsystem: Carbohydrates and related molecules